Terpenoid backbone biosynthesis in Streptococcus suis ST1
Subsystem of Path2Models BMID000000142129, a genome-scale metabolic model of Streptococcus suis ST1. It holds 13 reactions and 11 genes.
The model assigns no subsystems; reactions are grouped by the KEGG pathway of their KEGG reaction, so a group may be only a fragment of its pathway. Arrows are two-way because the pipeline did not curate directions.

1. acetyl-CoA:acetoacetyl-CoA C-acetyltransferase (thioester-hydrolysing, carboxymethyl-forming), EC 2.3.3.10, 4.1.3.5
   H(+) + CoA + (3S)-3-hydroxy-3-methylglutaryl-CoA(5-) ⇌ acetoacetyl-CoA(4-) + H2O + acetyl-CoA(4-)  (intracellular)
   Genes: SSUST1_1520
   KEGG R01978

2. Acetyl-CoA:acetyl-CoA C-acetyltransferase, EC 2.3.1.16, 2.3.1.9
   CoA + acetoacetyl-CoA(4-) ⇌ 2 acetyl-CoA(4-)  (intracellular)
   Genes: SSUST1_1519
   KEGG R00238

3. (R)-Mevalonate:NAD+ oxidoreductase (CoA-acetylating), EC 1.1.1.88
   2 H(+) + 2 NADH(2-) + (3S)-3-hydroxy-3-methylglutaryl-CoA(5-) ⇌ CoA + (R)-mevalonate + 2 NAD(+)  (intracellular)
   Genes: SSUST1_1521
   KEGG R02081

4. ATP:(R)-mevalonate 5-phosphotransferase, EC 2.7.1.36
   H(+) + (R)-5-phosphonatomevalonate(3-) + ADP ⇌ ATP + (R)-mevalonate  (intracellular)
   Genes: SSUST1_0286
   KEGG R02245

5. (R)-Mevalonate:NADP+ oxidoreductase (CoA acylating), EC 1.1.1.34
   2 H(+) + (3S)-3-hydroxy-3-methylglutaryl-CoA(5-) + 2 NADPH ⇌ CoA + (R)-mevalonate + 2 NADP(+)  (intracellular)
   Genes: SSUST1_1521
   KEGG R02082

6. Isopentenyl-diphosphate delta3-delta2-isomerase, EC 5.3.3.2
   Dimethylallyl diphosphate ⇌ Isopentenyl diphosphate  (intracellular)
   Genes: SSUST1_0289
   KEGG R01123

7. ATP:(R)-5-diphosphomevalonate carboxy-lyase (adding ATP; isopentenyl-diphosphate-forming), EC 4.1.1.33
   H(+) + CO(2) + ADP + Isopentenyl diphosphate + phosphate ⇌ ATP + (R)-Mevalonate-5-diphosphate  (intracellular)
   Genes: SSUST1_0287
   KEGG R01121

8. ATP:(R)-5-phosphomevalonate phosphotransferase, EC 2.7.4.2
   (R)-Mevalonate-5-diphosphate + ADP ⇌ H(+) + ATP + (R)-5-phosphonatomevalonate(3-)  (intracellular)
   Genes: SSUST1_0288
   KEGG R03245

9. GPPSYN-RXN, EC 2.5.1.1, 2.5.1.10, 2.5.1.29
   Dimethylallyl diphosphate + Isopentenyl diphosphate ⇌ Geranyl diphosphate + diphosphate(3-)  (intracellular)
   Genes: SSUST1_1532
   KEGG R01658

10. Geranyl-diphosphate:isopentenyl-diphosphate geranyltrans-transferase, EC 2.5.1.1, 2.5.1.10, 2.5.1.29
   Geranyl diphosphate + Isopentenyl diphosphate ⇌ diphosphate(3-) + Farnesyl diphosphate  (intracellular)
   Genes: SSUST1_1532
   KEGG R02003

11. (2E,6E)-farnesyl-diphosphate:isopentenyl-diphosphate cistransferase (adding 8 isopentenyl units), EC 2.5.1.31
   Farnesyl diphosphate + 8 Isopentenyl diphosphate ⇌ 8 diphosphate(3-) + Undecaprenyl diphosphate  (intracellular)
   Genes: SSUST1_1859
   KEGG R06447

12. trans,trans-Farnesyl-diphosphate:isopentenyl-diphosphate farnesyltranstransferase, EC 2.5.1.29
   Farnesyl diphosphate + Isopentenyl diphosphate ⇌ diphosphate(3-) + Geranylgeranyl diphosphate  (intracellular)
   Genes: SSUST1_1532
   KEGG R02061

13. (2E,6E)-farnesyl-diphosphate:isopentenyl-diphosphate farnesyltranstransferase (adding 4 isopentenyl units), EC 2.5.1.30
   Farnesyl diphosphate + 4 Isopentenyl diphosphate ⇌ 4 diphosphate(3-) + all-trans-Heptaprenyl diphosphate  (intracellular)
   Genes: SSUST1_1640 or SSUST1_1642
   KEGG R09247